Threonine and Lysine Metabolism in Escherichia coli str. K-12 substr. MG1655
Subsystem of iJO1366TRFBA (opencobra/cobratoolbox), a genome-scale metabolic model of Escherichia coli str. K-12 substr. MG1655. It holds 31 reactions.
The model file names no subsystems; reactions are grouped by the subsystem or pathway that their identifiers have in BiGG, VMH, KEGG or MetaCyc, so a group may be only a fragment of its pathway.

1. Phospho-L-threonine phosphatase (periplasmic), EC 3.1.3
   H2O + L-Threonine O-3-phosphate => Phosphate + thr-L  (periplasm)

2. L-2-amino-3-oxobutanoate decarboxylation (spontaneous), EC 1.1.1.381
   L-2-Amino-3-oxobutanoate + H+ => Aminoacetone + CO2  (cytosol)

3. Aminopropanol dehydrogenase reversible, EC 1.1.1.75, 2.3.1.37
   Aminoacetone + H+ + NADH => 1-Aminopropan-2-ol + NAD+  (cytosol)

4. Aminopropanol dehydrogenase reversible, EC 1.1.1.75, 2.3.1.37
   1-Aminopropan-2-ol + NAD+ => Aminoacetone + H+ + NADH  (cytosol)

5. Aspartate-semialdehyde dehydrogenase, EC 1.2.1.11
   L-Aspartate 4-semialdehyde + NADP+ + Phosphate => 4-Phospho-L-aspartate + H+ + NADPH  (cytosol)

6. Aspartate-semialdehyde dehydrogenase, EC 1.2.1.11
   4-Phospho-L-aspartate + H+ + NADPH => L-Aspartate 4-semialdehyde + NADP+ + Phosphate  (cytosol)

7. Dihydrodipicolinate synthase
   L-Aspartate 4-semialdehyde + Pyruvate => 2,3-Dihydrodipicolinate + H+ + 2 H2O  (cytosol)

8. Dihydrodipicolinate reductase (NADPH), EC 1.3.1.26
   2,3-Dihydrodipicolinate + H+ + NADPH => NADP+ + 2,3,4,5-Tetrahydrodipicolinate  (cytosol)

9. Tetrahydrodipicolinate succinylase, EC 2.3.1.117
   H2O + Succinyl-CoA + 2,3,4,5-Tetrahydrodipicolinate => CoA + N-Succinyl-2-L-amino-6-oxoheptanedioate  (cytosol)

10. Succinyldiaminopimelate transaminase, EC 2.6.1.17
   glu-L + N-Succinyl-2-L-amino-6-oxoheptanedioate => 2-Oxoglutarate + N-Succinyl-LL-2,6-diaminoheptanedioate  (cytosol)

11. Succinyldiaminopimelate transaminase, EC 2.6.1.17
   2-Oxoglutarate + N-Succinyl-LL-2,6-diaminoheptanedioate => glu-L + N-Succinyl-2-L-amino-6-oxoheptanedioate  (cytosol)

12. Succinyl-diaminopimelate desuccinylase, EC 3.5.1.18
   H2O + N-Succinyl-LL-2,6-diaminoheptanedioate => 26dap-LL + Succinate  (cytosol)

13. Diaminopimelate epimerase, EC 5.1.1.7
   26dap-LL => Meso-2,6-Diaminoheptanedioate  (cytosol)

14. Diaminopimelate decarboxylase, EC 4.1.1.20
   Meso-2,6-Diaminoheptanedioate + H+ => CO2 + lys-L  (cytosol)

15. Lysine decarboxylase, EC 4.1.1.18
   H+ + lys-L => 1,5-Diaminopentane + CO2  (cytosol)

16. Lysine decarboxylase, EC 4.1.1.18
   H+ + lys-L => 1,5-Diaminopentane + CO2  (cytosol)

17. Diaminopimelate epimerase, EC 5.1.1.7
   Meso-2,6-Diaminoheptanedioate => 26dap-LL  (cytosol)

18. Homoserine dehydrogenase (NADPH), EC 1.1.1.3
   L-Aspartate 4-semialdehyde + H+ + NADPH => hom-L + NADP+  (cytosol)

19. Homoserine dehydrogenase (NADPH), EC 1.1.1.3
   hom-L + NADP+ => L-Aspartate 4-semialdehyde + H+ + NADPH  (cytosol)

20. Homoserine dehydrogenase (NADPH), EC 1.1.1.3
   L-Aspartate 4-semialdehyde + H+ + NADPH => hom-L + NADP+  (cytosol)

21. Homoserine dehydrogenase (NADPH), EC 1.1.1.3
   hom-L + NADP+ => L-Aspartate 4-semialdehyde + H+ + NADPH  (cytosol)

22. Homoserine kinase, EC 2.7.1.39
   ATP C10H12N5O13P3 + hom-L => ADP C10H12N5O10P2 + H+ + O-Phospho-L-homoserine  (cytosol)

23. Threonine synthase, EC 4.2.3.1
   H2O + O-Phospho-L-homoserine => Phosphate + thr-L  (cytosol)

24. Aspartate kinase, EC 2.7.2.4
   4-Phospho-L-aspartate + ADP C10H12N5O10P2 => asp-L + ATP C10H12N5O13P3  (cytosol)

25. Aspartate kinase, EC 2.7.2.4
   asp-L + ATP C10H12N5O13P3 => 4-Phospho-L-aspartate + ADP C10H12N5O10P2  (cytosol)

26. Aspartate kinase, EC 2.7.2.4
   4-Phospho-L-aspartate + ADP C10H12N5O10P2 => asp-L + ATP C10H12N5O13P3  (cytosol)

27. Aspartate kinase, EC 2.7.2.4
   asp-L + ATP C10H12N5O13P3 => 4-Phospho-L-aspartate + ADP C10H12N5O10P2  (cytosol)

28. Aspartate kinase, EC 2.7.2.4
   4-Phospho-L-aspartate + ADP C10H12N5O10P2 => asp-L + ATP C10H12N5O13P3  (cytosol)

29. Aspartate kinase, EC 2.7.2.4
   asp-L + ATP C10H12N5O13P3 => 4-Phospho-L-aspartate + ADP C10H12N5O10P2  (cytosol)

30. L-allo-threonine dehydrogenase, EC 1.1.1.381
   athr-L + NADP+ => L-2-Amino-3-oxobutanoate + H+ + NADPH  (cytosol)

31. L-allo-threonine dehydrogenase, EC 1.1.1.381
   L-2-Amino-3-oxobutanoate + H+ + NADPH => athr-L + NADP+  (cytosol)